Mergem of CHO translated to metanetx (mergem v1.1.0) (natJimenez/eukaryo_methods): glucose and glucose-1-phosphate degradation
Organism: an organism or community that the file does not name
4 reactions and 14 genes.

1. phosphoglucomutase
   α-D-glucopyranose 1-phosphate <=> D-glucopyranose 6-phosphate  (cytosol)
   Genes: gp_EGW__ZERO____ONE____ZERO____TWO____ONE______FOUR____SIX______ONE__ or gp_EGW__ZERO____FIVE____THREE____SIX____NINE______FOUR____SIX______ONE__ or gp_EGV__NINE____FOUR____FIVE____ONE____SIX______FOUR____SIX______ONE__ or gp_EGW__ZERO____SEVEN____FOUR____ZERO____NINE______FOUR____SIX______ONE__ or gp_EGW__ZERO____NINE____SIX____SIX____TWO______FOUR____SIX______ONE__

2. gluconolactonase
   D-glucono-1,5-lactone + H2O => H+ + D-gluconate  (cytosol)
   Genes: gp_EGW__ZERO____FOUR____NINE____EIGHT____FIVE______FOUR____SIX______ONE__ or gp_EGV__NINE____FIVE____SIX____ONE____SEVEN______FOUR____SIX______ONE__

3. GLUCOSE-1-PHOSPHAT-RXN
   H2O + α-D-glucopyranose 1-phosphate => phosphate + D-glucopyranose  (cytosol)

4. glucokinase
   D-glucopyranose + ATP => D-glucopyranose 6-phosphate + ADP + H+  (cytosol)
   Genes: gp_EGV__NINE____SIX____THREE____FOUR____ZERO______FOUR____SIX______ONE__ or gp_EGW__ZERO____TWO____FOUR____TWO____ZERO______FOUR____SIX______ONE__ or gp_EGW__ZERO____EIGHT____SIX____TWO____SIX______FOUR____SIX______ONE__ or gp_EGV__NINE____FIVE____EIGHT____SIX____TWO______FOUR____SIX______ONE__ or gp_EGV__NINE____SIX____FOUR____EIGHT____NINE______FOUR____SIX______ONE__ or gp_EGV__NINE____THREE____SEVEN____EIGHT____THREE______FOUR____SIX______ONE__ or gp_EGV__NINE____THREE____SEVEN____EIGHT____FOUR______FOUR____SIX______ONE__

Genes: gp_EGW__ZERO____ONE____ZERO____TWO____ONE______FOUR____SIX______ONE__, gp_EGW__ZERO____FIVE____THREE____SIX____NINE______FOUR____SIX______ONE__, gp_EGV__NINE____FOUR____FIVE____ONE____SIX______FOUR____SIX______ONE__, gp_EGW__ZERO____SEVEN____FOUR____ZERO____NINE______FOUR____SIX______ONE__, gp_EGW__ZERO____NINE____SIX____SIX____TWO______FOUR____SIX______ONE__, gp_EGV__NINE____SIX____THREE____FOUR____ZERO______FOUR____SIX______ONE__, gp_EGW__ZERO____TWO____FOUR____TWO____ZERO______FOUR____SIX______ONE__, gp_EGW__ZERO____EIGHT____SIX____TWO____SIX______FOUR____SIX______ONE__, gp_EGV__NINE____FIVE____EIGHT____SIX____TWO______FOUR____SIX______ONE__, gp_EGV__NINE____SIX____FOUR____EIGHT____NINE______FOUR____SIX______ONE__, gp_EGV__NINE____THREE____SEVEN____EIGHT____THREE______FOUR____SIX______ONE__, gp_EGV__NINE____THREE____SEVEN____EIGHT____FOUR______FOUR____SIX______ONE__, gp_EGW__ZERO____FOUR____NINE____EIGHT____FIVE______FOUR____SIX______ONE__, gp_EGV__NINE____FIVE____SIX____ONE____SEVEN______FOUR____SIX______ONE__